Cardiolipin Biosynthesis CL(i-12:0/a-17:0/24:0/a-25:0) (SMP0419722)

Organism: Mus musculus
Category: Metabolite Pathway / Metabolic

Summary
Cardiolipin (CL) is an important component of the inner mitochondrial membrane where it constitutes about 20% of the total lipid composition. It is essential for the optimal function of numerous enzymes that are involved in mitochondrial energy metabolism (Wikipedia). Cardiolipin biosynthesis occurs mainly in the mitochondria, but there also exists an alternative synthesis route for CDP-diacylglycerol that takes place in the endoplasmic reticulum. This second route may supplement this pathway. All membrane-localized enzymes are coloured dark green in the image. First, dihydroxyacetone phosphate (or glycerone phosphate) from glycolysis is used by the cytosolic enzyme glycerol-3-phosphate dehydrogenase [NAD(+)] to synthesize sn-glycerol 3-phosphate. Second, the mitochondrial outer membrane enzyme glycerol-3-phosphate acyltransferase esterifies an acyl-group to the sn-1 position of sn-glycerol 3-phosphate to form 1-acyl-sn-glycerol 3-phosphate (lysophosphatidic acid or LPA). Third, the enzyme 1-acyl-sn-glycerol-3-phosphate acyltransferase converts LPA into phosphatidic acid (PA or 1,2-diacyl-sn-glycerol 3-phosphate) by esterifying an acyl-group to the sn-2 position of the glycerol backbone. PA is then transferred to the inner mitochondrial membrane to continue cardiolipin synthesis. Fourth, magnesium-dependent phosphatidate cytidylyltransferase catalyzes the conversion of PA into CDP-diacylglycerol. Fifth, CDP-diacylglycerol--glycerol-3-phosphate 3-phosphatidyltransferase synthesizes phosphatidylglycerophosphate (PGP). Sixth, phosphatidylglycerophosphatase and protein-tyrosine phosphatase dephosphorylates PGP to form phosphatidylglycerol (PG). Last, cardiolipin synthase catalyzes the synthesis of cardiolipin by transferring a phosphatidyl group from a second CDP-diacylglycerol to PG. It requires a divalent metal cation cofactor.

References
PMID 3027100, PMID 3755721, PMID 3015943, PMID 1721057, PMID 16682971, PMID 16141072